A KEGG organism pathway
Organism: Rickettsia conorii subsp. heilongjiangensis (Prokaryotes > Bacteria > Alphaproteobacteria > Rickettsia)
The steps and any description are KEGG's general ones. This genome's genes are matched to them by orthology.
Only part of this genome's gene assignments is listed here.

Reaction sequence 1 (genes listed for only part of it)
1. L-Aspartate <=> 4-Phospho-L-aspartate. ATP + L-Aspartate <=> ADP + 4-Phospho-L-aspartate (R00480, EC 2.7.2.4). Catalysed by aspartate kinase: Rh054_06375.
2. 4-Phospho-L-aspartate <=> L-Aspartate 4-semialdehyde. L-Aspartate 4-semialdehyde + Orthophosphate + NADP+ <=> 4-Phospho-L-aspartate + NADPH + H+ (R02291, EC 1.2.1.11). Catalysed by aspartate-semialdehyde dehydrogenase: Rh054_02450.
3. L-Aspartate 4-semialdehyde <=> (2S,4S)-4-Hydroxy-2,3,4,5-tetrahydrodipicolinate. L-Aspartate 4-semialdehyde + Pyruvate <=> (2S,4S)-4-Hydroxy-2,3,4,5-tetrahydrodipicolinate + H2O (R10147, EC 4.3.3.7). Catalysed by 4-hydroxy-tetrahydrodipicolinate synthase: Rh054_03350.
4. (2S,4S)-4-Hydroxy-2,3,4,5-tetrahydrodipicolinate <=> 2,3,4,5-Tetrahydrodipicolinate. 2,3,4,5-Tetrahydrodipicolinate + NAD+ + H2O <=> (2S,4S)-4-Hydroxy-2,3,4,5-tetrahydrodipicolinate + NADH + H+ (R04198, EC 1.17.1.8). Catalysed by 4-hydroxy-tetrahydrodipicolinate reductase: Rh054_01110. Alternatively: 2,3,4,5-Tetrahydrodipicolinate + NADP+ + H2O <=> (2S,4S)-4-Hydroxy-2,3,4,5-tetrahydrodipicolinate + NADPH + H+ (R04199, EC 1.17.1.8). Catalysed by 4-hydroxy-tetrahydrodipicolinate reductase: Rh054_01110.
5. 2,3,4,5-Tetrahydrodipicolinate <=> LL-2,6-Diaminoheptanedioate. Reaction R07613.
6. LL-2,6-Diaminoheptanedioate <=> meso-2,6-Diaminoheptanedioate (R02735, EC 5.1.1.7). Catalysed by diaminopimelate epimerase: dapF (Rh054_03270).
7. meso-2,6-Diaminoheptanedioate <=> L-Lysine. Reaction R00451.

Reaction sequence 2 (genes listed for only part of it)
1. Chorismate <=> 4-Hydroxybenzoate. Reaction R01302.
2. 4-Hydroxybenzoate + all-trans-Polyprenyl diphosphate <=> 4-Hydroxy-3-polyprenylbenzoate. all-trans-Polyprenyl diphosphate + 4-Hydroxybenzoate <=> 4-Hydroxy-3-polyprenylbenzoate + Diphosphate (R05000, EC 2.5.1.39). Catalysed by 4-hydroxybenzoate polyprenyltransferase: ubiA (Rh054_05825).
3. 4-Hydroxy-3-polyprenylbenzoate <=> 2-Polyprenylphenol. 2-Polyprenylphenol + CO2 <=> 4-Hydroxy-3-polyprenylbenzoate (R04985, EC 4.1.1.98). Catalysed by 4-hydroxy-3-polyprenylbenzoate decarboxylase: Rh054_06915; flavin prenyltransferase: Rh054_04400.
4. 2-Polyprenylphenol <=> 2-Polyprenyl-6-hydroxyphenol. Reaction R08768.
5. 2-Polyprenyl-6-hydroxyphenol <=> 2-Polyprenyl-6-methoxyphenol. 2-Polyprenyl-6-hydroxyphenol + S-Adenosyl-L-methionine <=> 2-Polyprenyl-6-methoxyphenol + S-Adenosyl-L-homocysteine (R08769, EC 2.1.1.222). Catalysed by 2-polyprenyl-6-hydroxyphenyl methylase / 3-demethylubiquinone-9 3-methyltransferase: Rh054_05290.
6. 2-Polyprenyl-6-methoxyphenol <=> 2-Methoxy-6-all-trans-polyprenyl-1,4-benzoquinol. Reaction R12658.
7. 2-Methoxy-6-all-trans-polyprenyl-1,4-benzoquinol <=> 5-Methoxy-2-methyl-3-(all-trans-polyprenyl)benzene-1,4-diol. S-Adenosyl-L-methionine + 2-Methoxy-6-all-trans-polyprenyl-1,4-benzoquinol <=> S-Adenosyl-L-homocysteine + 5-Methoxy-2-methyl-3-(all-trans-polyprenyl)benzene-1,4-diol (R09737, EC 2.1.1.201). Catalysed by demethylmenaquinone methyltransferase / 2-methoxy-6-polyprenyl-1,4-benzoquinol methylase: ubiE (Rh054_05730).
8. 5-Methoxy-2-methyl-3-(all-trans-polyprenyl)benzene-1,4-diol <=> 3-Demethylubiquinol. 5-Methoxy-2-methyl-3-(all-trans-polyprenyl)benzene-1,4-diol + Reduced acceptor + Oxygen <=> 3-Demethylubiquinol + Acceptor + H2O (R12067, EC 1.14.99.60). Catalysed by 3-demethoxyubiquinol 3-hydroxylase: Rh054_01400.
9. 3-Demethylubiquinol <=> Ubiquinol. S-Adenosyl-L-methionine + 3-Demethylubiquinol <=> S-Adenosyl-L-homocysteine + Ubiquinol (R12657, EC 2.1.1.64). Catalysed by 2-polyprenyl-6-hydroxyphenyl methylase / 3-demethylubiquinone-9 3-methyltransferase: Rh054_05290.

Reaction sequence 3 (genes listed for only part of it)
1. L-Glutamate <=> L-Glutamyl-tRNA(Glu). tRNA(Glu) + L-Glutamate + ATP <=> L-Glutamyl-tRNA(Glu) + Diphosphate + AMP (R05578, EC 6.1.1.17). Catalysed by glutamyl-tRNA synthetase: Rh054_02570, gltX (Rh054_05295).
2. L-Glutamyl-tRNA(Glu) <=> (S)-4-Amino-5-oxopentanoate. Reaction R04109.
3. (S)-4-Amino-5-oxopentanoate <=> 5-Aminolevulinate. Reaction R02272.
4. 5-Aminolevulinate <=> Porphobilinogen. 2 5-Aminolevulinate <=> Porphobilinogen + 2 H2O (R00036, EC 4.2.1.24). Catalysed by porphobilinogen synthase: Rh054_04380.
5. Porphobilinogen <=> Hydroxymethylbilane. 4 Porphobilinogen + H2O <=> Hydroxymethylbilane + 4 Ammonia (R00084, EC 2.5.1.61). Catalysed by hydroxymethylbilane synthase: hemC (Rh054_04160).
6. Hydroxymethylbilane <=> Uroporphyrinogen III. Reaction R03165.
7. Uroporphyrinogen III <=> Coproporphyrinogen III. Uroporphyrinogen III <=> Coproporphyrinogen III + 4 CO2 (R03197, EC 4.1.1.37). Catalysed by uroporphyrinogen decarboxylase: hemE (Rh054_07475).
8. Coproporphyrinogen III <=> Protoporphyrinogen IX. Coproporphyrinogen III + Oxygen <=> Protoporphyrinogen IX + 2 CO2 + 2 H2O (R03220, EC 1.3.3.3). Catalysed by coproporphyrinogen III oxidase: Rh054_07450.
9. Protoporphyrinogen IX => Protoporphyrin. Reaction R03222 or R09489 or R12605.
10. Protoporphyrin <=> Heme. Protoporphyrin + Fe2+ <=> Heme + 2 H+ (R00310, EC 4.98.1.1). Catalysed by protoporphyrin/coproporphyrin ferrochelatase: hemH (Rh054_07470).

Reaction sequence 4 (genes listed for only part of it)
1. Acetyl-CoA + Oxaloacetate <=> Citrate. Citrate + CoA <=> Acetyl-CoA + H2O + Oxaloacetate (R00351, EC 2.3.3.1). Catalysed by citrate synthase: gltA (Rh054_07100).
2. Citrate <=> cis-Aconitate. Citrate <=> cis-Aconitate + H2O (R01325, EC 4.2.1.3). Catalysed by aconitate hydratase: Rh054_06715.
3. cis-Aconitate <=> Isocitrate. Isocitrate <=> cis-Aconitate + H2O (R01900, EC 4.2.1.3). Catalysed by aconitate hydratase: Rh054_06715.
4. Isocitrate <=> Glyoxylate. Reaction R00479.
5. Acetyl-CoA + Glyoxylate => (S)-Malate. Reaction R00472 or R00473 then R10612.
6. (S)-Malate <=> Oxaloacetate. (S)-Malate + NAD+ <=> Oxaloacetate + NADH + H+ (R00342, EC 1.1.1.37). Catalysed by malate dehydrogenase: Rh054_02960.

Further reactions
  Acetyl-CoA <=> Acetoacetyl-CoA. 2 Acetyl-CoA <=> CoA + Acetoacetyl-CoA (R00238, EC 2.3.1.9). Catalysed by acetyl-CoA C-acetyltransferase: Rh054_06225.
  trans-Anhydromevalonate 5-phosphate <=> Isopentenyl phosphate. trans-Anhydromevalonate 5-phosphate <=> Isopentenyl phosphate + CO2 (R12895, EC 4.1.1.126). Catalysed by flavin prenyltransferase: Rh054_04400.
  Isopentenyl diphosphate <=> Dimethylallyl diphosphate (R01123, EC 5.3.3.2). Catalysed by isopentenyl-diphosphate Delta-isomerase: Rh054_04005.
  3-Methyl-2-oxobutanoic acid <=> L-Valine. L-Valine + 2-Oxoglutarate <=> 3-Methyl-2-oxobutanoic acid + L-Glutamate (R01214, EC 2.6.1.42). Catalysed by branched-chain amino acid aminotransferase: Rh054_03345.
  (S)-3-Methyl-2-oxopentanoic acid <=> L-Isoleucine. L-Isoleucine + 2-Oxoglutarate <=> (S)-3-Methyl-2-oxopentanoic acid + L-Glutamate (R02199, EC 2.6.1.42). Catalysed by branched-chain amino acid aminotransferase: Rh054_03345.
  Glycine <=> L-Serine. 5,10-Methylenetetrahydrofolate + Glycine + H2O <=> Tetrahydrofolate + L-Serine (R00945, EC 2.1.2.1). Catalysed by glycine hydroxymethyltransferase: glyA (Rh054_06295).
  Glycine <=> Ammonia. Glycine + Tetrahydrofolate + NAD+ <=> 5,10-Methylenetetrahydrofolate + Ammonia + CO2 + NADH + H+ (R01221, EC 1.4.1.27). Catalysed by dihydrolipoyl dehydrogenase: Rh054_04095, Rh054_06745.
  Demethylmenaquinol <=> Menaquinol. Demethylmenaquinol + S-Adenosyl-L-methionine <=> Menaquinol + S-Adenosyl-L-homocysteine (R09736, EC 2.1.1.163). Catalysed by demethylmenaquinone methyltransferase / 2-methoxy-6-polyprenyl-1,4-benzoquinol methylase: ubiE.
  D-Mannose 6-phosphate <=> D-Mannose 1-phosphate (R01818, EC 5.4.2.8). Catalysed by phosphomannomutase: Rh054_03700.
  D-Mannose 1-phosphate <=> GDP-mannose. GTP + D-Mannose 1-phosphate <=> Diphosphate + GDP-mannose (R00885, EC 2.7.7.13). Catalysed by mannose-1-phosphate guanylyltransferase: Rh054_05740.
  Glycine <=> 5-Aminolevulinate. Succinyl-CoA + Glycine <=> 5-Aminolevulinate + CoA + CO2 (R00830, EC 2.3.1.37). Catalysed by 5-aminolevulinate synthase: Rh054_07075.
  Anthraniloyl-CoA <=> 2-Methylquinolin-4-ol. Anthraniloyl-CoA + 2 Malonyl-CoA <=> 2-Methylquinolin-4-ol + 3 CO2 + 3 CoA (R12049, EC 2.3.1.-). Catalysed by acyl carrier protein: acpP (Rh054_06470).
  Ammonia <=> L-Glutamine. ATP + L-Glutamate + Ammonia <=> ADP + Orthophosphate + L-Glutamine (R00253, EC 6.3.1.2). Catalysed by glutamine synthetase: Rh054_03760.
  dTDP-4-dehydro-beta-L-rhamnose <=> dTDP-L-rhamnose. dTDP-L-rhamnose + NADP+ <=> dTDP-4-dehydro-beta-L-rhamnose + NADPH + H+ (R02777, EC 1.1.1.133). Catalysed by dTDP-4-dehydrorhamnose reductase: Rh054_02630.
  Phenylpyruvate <=> L-Phenylalanine. L-Phenylalanine + 2-Oxoglutarate <=> Phenylpyruvate + L-Glutamate (R00694, EC 2.6.1.1). Catalysed by aspartate aminotransferase: Rh054_00715.
  trans,trans-Farnesyl diphosphate <=> di-trans,poly-cis-Undecaprenyl diphosphate. trans,trans-Farnesyl diphosphate + 8 Isopentenyl diphosphate <=> di-trans,poly-cis-Undecaprenyl diphosphate + 8 Diphosphate (R06447, EC 2.5.1.31). Catalysed by undecaprenyl diphosphate synthase: Rh054_03330.
  trans,trans-Farnesyl diphosphate <=> all-trans-Octaprenyl diphosphate. trans,trans-Farnesyl diphosphate + 5 Isopentenyl diphosphate <=> all-trans-Octaprenyl diphosphate + 5 Diphosphate (R09248, EC 2.5.1.90). Catalysed by octaprenyl-diphosphate synthase: Rh054_04280.
  Acyl-carrier protein + Malonyl-CoA <=> Malonyl-[acyl-carrier protein]. Malonyl-CoA + Acyl-carrier protein <=> CoA + Malonyl-[acyl-carrier protein] (R01626, EC 2.3.1.39). Catalysed by [acyl-carrier-protein] S-malonyltransferase: Rh054_06165.
  cis-beta-D-Glucosyl-2-hydroxycinnamate <=> cis-2-Hydroxycinnamate. cis-beta-D-Glucosyl-2-hydroxycinnamate + H2O <=> cis-2-Hydroxycinnamate + D-Glucose (R04998, EC 3.2.1.21). Catalysed by beta-glucosidase: Rh054_06015.
  Malonyl-CoA <=> Dodecanoyl-[acyl-carrier protein]. Malonyl-CoA + Acetyl-CoA <=> Dodecanoyl-[acyl-carrier protein] (R11671). Catalysed by 3-oxoacyl-[acyl-carrier protein] reductase: fabG (Rh054_06465); enoyl-[acyl-carrier protein] reductase I: Rh054_02835; [acyl-carrier-protein] S-malonyltransferase: Rh054_06165.
  L-Aspartate <=> Oxaloacetate. L-Aspartate + 2-Oxoglutarate <=> Oxaloacetate + L-Glutamate (R00355, EC 2.6.1.1). Catalysed by aspartate aminotransferase: Rh054_00715.
  Pyruvate <=> Acetyl-CoA. Pyruvate + CoA + NAD+ <=> Acetyl-CoA + CO2 + NADH + H+ (R00209, EC 1.2.1.104). Catalysed by pyruvate dehydrogenase E1 component subunit alpha: Rh054_01970; pyruvate dehydrogenase E1 component subunit beta: Rh054_01975; dihydrolipoyl dehydrogenase: Rh054_04095, Rh054_06745; pyruvate dehydrogenase E2 component (dihydrolipoyllysine-residue acetyltransferase): Rh054_03905.
  4-Coumarate <=> 4-Hydroxystyrene. 4-Coumarate <=> 4-Hydroxystyrene + CO2 (R02952, EC 4.1.1.102). Catalysed by flavin prenyltransferase: Rh054_04400.
  L-Tyrosine <=> 3-(4-Hydroxyphenyl)pyruvate. L-Tyrosine + 2-Oxoglutarate <=> 3-(4-Hydroxyphenyl)pyruvate + L-Glutamate (R00734, EC 2.6.1.1). Catalysed by aspartate aminotransferase: Rh054_00715.
  Dimethylallyl diphosphate <=> tRNA containing 6-isopentenyladenosine. Dimethylallyl diphosphate + tRNA adenine <=> Diphosphate + tRNA containing 6-isopentenyladenosine (R01122, EC 2.5.1.75). Catalysed by tRNA dimethylallyltransferase: miaA (Rh054_03690).
  2-Oxoglutarate <=> Succinyl-CoA. 2-Oxoglutarate + CoA + NAD+ <=> Succinyl-CoA + CO2 + NADH + H+ (R08549, EC 1.2.1.105). Catalysed by 2-oxoglutarate dehydrogenase E1 component: sucA (Rh054_01335); dihydrolipoyl dehydrogenase: Rh054_04095, Rh054_06745; 2-oxoglutarate dehydrogenase E2 component (dihydrolipoamide succinyltransferase): Rh054_01330.
  N-Acetyl-L-glutamate <=> N-Acetyl-L-glutamate 5-phosphate. ATP + N-Acetyl-L-glutamate <=> ADP + N-Acetyl-L-glutamate 5-phosphate (R02649, EC 2.7.2.8). Catalysed by acetylglutamate kinase: Rh054_00820.
  Uroporphyrinogen I <=> Coproporphyrinogen I. Uroporphyrinogen I <=> Coproporphyrinogen I + 4 CO2 (R04972, EC 4.1.1.37). Catalysed by uroporphyrinogen decarboxylase: hemE.
  Heme <=> Heme O. Heme + H2O + trans,trans-Farnesyl diphosphate <=> Heme O + Diphosphate (R07411, EC 2.5.1.141). Catalysed by heme o synthase: Rh054_02705.
  Heme O <=> Heme A. Heme O + H2O + 2 Acceptor <=> Heme A + 2 Reduced acceptor (R07412, EC 1.17.99.9). Catalysed by heme a synthase: Rh054_01950.
  2-Oxo-5-methylthiopentanoic acid <=> Homomethionine. 2-Oxo-5-methylthiopentanoic acid + L-Amino acid <=> Homomethionine + 2-Oxo acid (R08622, EC 2.6.1.-). Catalysed by branched-chain amino acid aminotransferase: Rh054_03345.
  CDP-diacylglycerol <=> Phosphatidylserine. CDP-diacylglycerol + L-Serine <=> CMP + Phosphatidylserine (R01800, EC 2.7.8.8). Catalysed by CDP-diacylglycerol---serine O-phosphatidyltransferase: Rh054_01860.
  Phosphatidylserine <=> Phosphatidylethanolamine. Phosphatidylserine <=> Phosphatidylethanolamine + CO2 (R02055, EC 4.1.1.65). Catalysed by phosphatidylserine decarboxylase: Rh054_01855.
  Phosphatidylethanolamine <=> Phosphatidate. Phosphatidylethanolamine + H2O <=> Ethanolamine + Phosphatidate (R02051, EC 3.1.4.4). Catalysed by phospholipase D: Rh054_06905.
  Phosphatidate <=> CDP-diacylglycerol. CTP + Phosphatidate <=> Diphosphate + CDP-diacylglycerol (R01799, EC 2.7.7.41). Catalysed by phosphatidate cytidylyltransferase: Rh054_03325.
  Phosphatidylcholine <=> Phosphatidate. Phosphatidylcholine + H2O <=> Phosphatidate + Choline (R01310, EC 3.1.4.4). Catalysed by phospholipase D: Rh054_06905.
  Phosphatidate <=> 1-Acyl-sn-glycerol 3-phosphate. Phosphatidate + CoA <=> 1-Acyl-sn-glycerol 3-phosphate + Acyl-CoA (R02241, EC 2.3.1.51). Catalysed by 1-acyl-sn-glycerol-3-phosphate acyltransferase: Rh054_04185.
  ADP <=> ATP. ATP + NDP <=> ADP + Nucleoside triphosphate (R00331, EC 2.7.4.6). Catalysed by nucleoside-diphosphate kinase: ndk (Rh054_00515).
  sn-Glycerol 3-phosphate <=> Glycerone phosphate. sn-Glycerol 3-phosphate + NAD+ <=> Glycerone phosphate + NADH + H+ (R00842, EC 1.1.1.94). Catalysed by glycerol-3-phosphate dehydrogenase (NAD(P)+): gpsA (Rh054_03460).
  sn-Glycerol 3-phosphate <=> Glycerone phosphate. sn-Glycerol 3-phosphate + NADP+ <=> Glycerone phosphate + NADPH + H+ (R00844, EC 1.1.1.94). Catalysed by glycerol-3-phosphate dehydrogenase (NAD(P)+): gpsA.
  2-Polyprenyl-6-methoxy-1,4-benzoquinone <=> 2-Polyprenyl-3-methyl-6-methoxy-1,4-benzoquinone. 2-Polyprenyl-6-methoxy-1,4-benzoquinone + S-Adenosyl-L-methionine <=> 2-Polyprenyl-3-methyl-6-methoxy-1,4-benzoquinone + S-Adenosyl-L-homocysteine (R08774). Catalysed by demethylmenaquinone methyltransferase / 2-methoxy-6-polyprenyl-1,4-benzoquinol methylase: ubiE.
  2-Polyprenyl-3-methyl-6-methoxy-1,4-benzoquinone <=> 2-Polyprenyl-3-methyl-5-hydroxy-6-methoxy-1,4-benzoquinone. 2-Polyprenyl-3-methyl-6-methoxy-1,4-benzoquinone + Reduced acceptor + Oxygen <=> 2-Polyprenyl-3-methyl-5-hydroxy-6-methoxy-1,4-benzoquinone + Acceptor + H2O (R08775, EC 1.14.13.-). Catalysed by 3-demethoxyubiquinol 3-hydroxylase: Rh054_01400.
  D-Ribose 5-phosphate <=> D-Ribulose 5-phosphate (R01056, EC 5.3.1.6). Catalysed by ribose 5-phosphate isomerase B: Rh054_02305.
  2-Oxoadipate <=> Glutaryl-CoA. 2-Oxoadipate + CoA + NAD+ <=> Glutaryl-CoA + CO2 + NADH + H+ (R01933, EC 1.2.1.-). Catalysed by dihydrolipoyl dehydrogenase: Rh054_04095, Rh054_06745; 2-oxoglutarate dehydrogenase E2 component (dihydrolipoamide succinyltransferase): Rh054_01330.
  Propanoyl-CoA <=> (S)-Methylmalonyl-CoA. ATP + Propanoyl-CoA + HCO3- <=> ADP + Orthophosphate + (S)-Methylmalonyl-CoA (R01859, EC 6.4.1.3). Catalysed by propionyl-CoA carboxylase alpha subunit: Rh054_05260; propionyl-CoA carboxylase beta subunit: Rh054_05265.
  Isocitrate <=> Oxalosuccinate. Isocitrate + NADP+ <=> Oxalosuccinate + NADPH + H+ (R01899, EC 1.1.1.42). Catalysed by isocitrate dehydrogenase: Rh054_02000.
  Oxalosuccinate <=> 2-Oxoglutarate. Oxalosuccinate <=> 2-Oxoglutarate + CO2 (R00268, EC 1.1.1.42). Catalysed by isocitrate dehydrogenase: Rh054_02000.
  (S)-Malate <=> Fumarate. (S)-Malate <=> Fumarate + H2O (R01082, EC 4.2.1.2). Catalysed by fumarate hydratase, class II: fumC (Rh054_05565).
  1D-myo-Inositol 3-phosphate <=> myo-Inositol. 1D-myo-Inositol 3-phosphate + H2O <=> myo-Inositol + Orthophosphate (R01187, EC 3.1.3.25). Catalysed by myo-inositol-1(or 4)-monophosphatase: Rh054_01845.
  Succinate <=> Succinyl-CoA. ATP + Succinate + CoA <=> ADP + Orthophosphate + Succinyl-CoA (R00405, EC 6.2.1.5). Catalysed by succinyl-CoA synthetase alpha subunit: Rh054_03365; succinyl-CoA synthetase beta subunit: sucC (Rh054_03370).
  Succinate <=> Fumarate. Quinone + Succinate <=> Hydroquinone + Fumarate (R02164, EC 1.3.5.1). Catalysed by succinate dehydrogenase flavoprotein subunit: sdhA (Rh054_01010); succinate dehydrogenase iron-sulfur subunit: sdhB (Rh054_00425); succinate dehydrogenase cytochrome b subunit: Rh054_00995; succinate dehydrogenase membrane anchor subunit: Rh054_01005.
  Fe-coproporphyrin III <=> Coproporphyrin III. Fe-coproporphyrin III + 2 H+ <=> Coproporphyrin III + Fe2+ (R11329, EC 4.99.1.9). Catalysed by protoporphyrin/coproporphyrin ferrochelatase: hemH.
  AMP <=> ADP. ATP + AMP <=> 2 ADP (R00127, EC 2.7.4.3). Catalysed by adenylate kinase: adk (Rh054_05430).
  L-Leucine <=> 4-Methyl-2-oxopentanoate. L-Leucine + 2-Oxoglutarate <=> 4-Methyl-2-oxopentanoate + L-Glutamate (R01090, EC 2.6.1.42). Catalysed by branched-chain amino acid aminotransferase: Rh054_03345.
  Apo-[acyl-carrier protein] <=> Acyl-carrier protein. CoA + Apo-[acyl-carrier protein] <=> Adenosine 3',5'-bisphosphate + Acyl-carrier protein (R01625, EC 2.7.8.7). Catalysed by holo-[acyl-carrier protein] synthase: acpS (Rh054_04870).
  Prunasin <=> Mandelonitrile. Prunasin + H2O <=> Mandelonitrile + D-Glucose (R02558, EC 3.2.1.21). Catalysed by beta-glucosidase: Rh054_06015.
  Prunasin <=> Amygdalin. Prunasin + D-Glucose <=> Amygdalin + H2O (R02985, EC 3.2.1.21). Catalysed by beta-glucosidase: Rh054_06015.
  1-(5-Phospho-D-ribosyl)-5-amino-4-imidazolecarboxylate <=> 1-(5'-Phosphoribosyl)-5-amino-4-(N-succinocarboxamide)-imidazole. ATP + 1-(5-Phospho-D-ribosyl)-5-amino-4-imidazolecarboxylate + L-Aspartate <=> ADP + Orthophosphate + 1-(5'-Phosphoribosyl)-5-amino-4-(N-succinocarboxamide)-imidazole (R04591, EC 6.3.2.6). Catalysed by phosphoribosylaminoimidazole-succinocarboxamide synthase: Rh054_01675.
  2-Octaprenyl-6-methoxy-1,4-benzoquinone <=> 2-Octaprenyl-3-methyl-6-methoxy-1,4-benzoquinone. 2-Octaprenyl-6-methoxy-1,4-benzoquinone + S-Adenosyl-L-methionine <=> 2-Octaprenyl-3-methyl-6-methoxy-1,4-benzoquinone + S-Adenosyl-L-homocysteine (R04990). Catalysed by demethylmenaquinone methyltransferase / 2-methoxy-6-polyprenyl-1,4-benzoquinol methylase: ubiE.
  2-Octaprenyl-3-methyl-5-hydroxy-6-methoxy-1,4-benzoquinone <=> Ubiquinone-8. 2-Octaprenyl-3-methyl-5-hydroxy-6-methoxy-1,4-benzoquinone + S-Adenosyl-L-methionine <=> Ubiquinone-8 + S-Adenosyl-L-homocysteine (R05614, EC 2.1.1.64). Catalysed by 2-polyprenyl-6-hydroxyphenyl methylase / 3-demethylubiquinone-9 3-methyltransferase: Rh054_05290.
  Enzyme N6-(dihydrolipoyl)lysine + NAD+ <=> Enzyme N6-(lipoyl)lysine + NADH + H+ (R07618, EC 1.8.1.4). Catalysed by dihydrolipoyl dehydrogenase: Rh054_04095, Rh054_06745.

Other genes on the map
  Rh054_03800: pyruvate phosphate dikinase [K01006; EC 2.7.9.1]

This pathway is Biosynthesis of secondary metabolites - Rickettsia conorii subsp. heilongjiangensis.
KEGG pathway rhe01110
Class: Pathway map

Related pathways
  Glycolysis / Gluconeogenesis; Citrate cycle (TCA cycle); Ubiquinone and other terpenoid-quinone biosynthesis; Arginine biosynthesis; Purine metabolism; Alanine, aspartate and glutamate metabolism; Glycine, serine and threonine metabolism; Monobactam biosynthesis; Cysteine and methionine metabolism; Valine, leucine and isoleucine degradation; Valine, leucine and isoleucine biosynthesis; Lysine biosynthesis; Tryptophan metabolism; Phenylalanine, tyrosine and tryptophan biosynthesis; Cyanoamino acid metabolism; Starch and sucrose metabolism; Streptomycin biosynthesis; Glycerophospholipid metabolism; Glyoxylate and dicarboxylate metabolism; Butanoate metabolism; Pantothenate and CoA biosynthesis; Porphyrin metabolism; Terpenoid backbone biosynthesis
